Path2Models BMID000000141416: Valine, leucine and isoleucine biosynthesis
Organism: Enterococcus faecalis (strain ATCC 700802 / V583)
12 reactions and 6 genes.
The model assigns no subsystems; reactions are grouped by the KEGG pathway of their KEGG reaction, so a group may be only a fragment of its pathway. Arrows are two-way because the pipeline did not curate directions.

1. 2,3-Dihydroxy-3-methylbutanoate hydro-lyase (MNXR1535_i), EC 4.2.1.9
   2,3-dihydroxy-3-methylbutanoate <=> H2O + 3-methyl-2-oxobutanoate  (intracellular)
   KEGG R01209, R04441

2. L-Valine:2-oxoglutarate aminotransferase (MNXR32586_i), EC 2.6.1.42, 2.6.1.6
   3-methyl-2-oxobutanoate + L-glutamate <=> L-valine zwitterion + 2-oxoglutarate  (intracellular)
   Genes: EF1793 or EF1314 or MetaCyc_GHI1_1767_MONOMER
   KEGG R01214

3. L-Isoleucine:2-oxoglutarate aminotransferase (MNXR31743_i), EC 2.6.1.42, 2.6.1.67
   2-oxoglutarate + L-isoleucine zwitterion <=> (S)-3-methyl-2-oxovalerate + L-glutamate  (intracellular)
   Genes: EF1793 or MetaCyc_GHI1_1767_MONOMER
   KEGG R02199

4. L-Isoleucine:NAD+ oxidoreductase(deaminating) (MNXR14982_i), EC 1.4.1.9
   H2O + L-isoleucine zwitterion + NAD(+) <=> H(+) + NADH(2-) + NH4(+) + (S)-3-methyl-2-oxovalerate  (intracellular)
   Genes: EF1793
   KEGG R02196

5. (R)-2,3-Dihydroxy-3-methylpentanoate hydro-lyase (MNXR1536_i), EC 4.2.1.9
   H2O + (S)-3-methyl-2-oxovalerate <=> (2R,3R)-2,3-dihydroxy-3-methylpentanoate  (intracellular)
   KEGG R05070

6. L-leucine:NAD+ oxidoreductase (deaminating) (MNXR5732_i), EC 1.4.1.9
   H(+) + NADH(2-) + NH4(+) + 4-methyl-2-oxopentanoate <=> L-leucine zwitterion + H2O + NAD(+)  (intracellular)
   Genes: EF1793
   KEGG R01088

7. L-Leucine:2-oxoglutarate aminotransferase (MNXR31792_i), EC 2.6.1.42, 2.6.1.6, 2.6.1.67
   4-methyl-2-oxopentanoate + L-glutamate <=> L-leucine zwitterion + 2-oxoglutarate  (intracellular)
   Genes: EF1793 or MetaCyc_GHI1_1767_MONOMER
   KEGG R01090

8. L-Valine:NAD+ oxidoreductase(deaminating) (MNXR14818_i), EC 1.4.1.23, 1.4.1.9
   H(+) + NADH(2-) + NH4(+) + 3-methyl-2-oxobutanoate <=> L-valine zwitterion + H2O + NAD(+)  (intracellular)
   Genes: EF1314 or EF1793
   KEGG R01434

9. L-Valine:pyruvate aminotransferase (MNXR5342_i), EC 2.6.1.66
   3-methyl-2-oxobutanoate + L-alanine zwitterion <=> L-valine zwitterion + pyruvate  (intracellular)
   Genes: EF1314 or EF1793
   KEGG R01215

10. pyruvate:2-oxobutanoate acetaldehydetransferase (decarboxylating) (MNXR385_i), EC 2.2.1.6, 4.1.3.18
   H(+) + 2-oxobutanoate + pyruvate <=> (S)-2-hydroxy-2-ethyl-3-oxobutanoate + CO(2)  (intracellular)
   Genes: EF1213 or MetaCyc_GHI1_1201_MONOMER
   KEGG R08648

11. pyruvate:pyruvate acetaldehydetransferase (decarboxylating) (MNXR392_i), EC 2.2.1.6, 4.1.3.18
   H(+) + 2 pyruvate <=> CO(2) + 2-acetyllactate  (intracellular)
   Genes: EF1213 or MetaCyc_GHI1_1201_MONOMER
   KEGG R00006, R00226

12. L-threonine ammonia-lyase (2-oxobutanoate-forming) (MNXR5058_i), EC 4.3.1.19
   NH4(+) + 2-oxobutanoate <=> L-threonine zwitterion  (intracellular)
   Genes: MetaCyc_GHI1_2371_MONOMER
   KEGG R00996